blankName (kaist-sbml/BtaSBML2964): Fatty acid biosynthesis (even-chain)
Organism: Homo sapiens
30 reactions and 6 genes.

1. Acyl-[acyl-carrier-protein]:malonyl-[acyl-carrier-protein] C-acyltransferase (decarboxylating), EC 2.3.1.85, 2.3.1.179
   acetyl-[ACP] + H+ + malonyl-[ACP] => [ACP] + acetoacetyl-[ACP] + CO2  (cytosol)
   Genes: OXSM or FASN
   Evidence: PMID 11750882, 4452359, 6137188, 7567999, 7834997, 8962082

2. (3R)-3-hydroxybutanoyl-[acyl-carrier protein]:NADP+ oxidoreductase, EC 2.3.1.85, 2.3.1.86, 1.1.1.100
   acetoacetyl-[ACP] + H+ + NADPH => (R)-3-hydroxybutanoyl-[ACP] + NADP+  (cytosol)
   Genes: FASN
   Evidence: PMID 11750882, 4452359, 6137188, 7567999, 7834997, 8962082

3. (3R)-3-hydroxybutanoyl-[acyl-carrier-protein] hydro-lyase, EC 2.3.1.85, 4.2.1.59
   (R)-3-hydroxybutanoyl-[ACP] => but-2-enoyl-[ACP] + H2O  (cytosol)
   Genes: FASN
   Evidence: PMID 6137188, 8962082

4. butyryl-[acp]:NADP+ trans-2-oxidoreductase, EC 2.1.3.85, 1.3.1.39
   but-2-enoyl-[ACP] + H+ + NADPH => butyryl-[ACP] + NADP+  (cytosol)
   Genes: PECR or MECR or FASN

5. butyryl-[acyl-carrier protein]:malonyl-[acyl-carrier-protein] C-acyltransferase (decarboxylating), EC 2.3.1.85, 2.3.1.41, 2.3.1.179
   butyryl-[ACP] + H+ + malonyl-[ACP] => [ACP] + 3-oxohexanoyl-[ACP] + CO2  (cytosol)
   Genes: OXSM or FASN
   Evidence: PMID 11750882, 4452359, 6137188, 7567999, 7834997, 8962082

6. (3R)-3-hydroxyhexanoyl-[acyl-carrier-protein]:NADP+ oxidoreductase, EC 2.3.1.85, 2.3.1.86, 1.1.1.100
   3-oxohexanoyl-[ACP] + H+ + NADPH => D-3-hydroxyhexanoyl-[ACP] + NADP+  (cytosol)
   Genes: FASN
   Evidence: PMID 11750882, 4452359, 6137188, 7567999, 7834997, 8962082

7. (3R)-3-hydroxybutanoyl-[acyl-carrier-protein] hydro-lyase, EC 2.3.1.85, 4.2.1.59
   D-3-hydroxyhexanoyl-[ACP] => (2E)-hexenoyl-[ACP] + H2O  (cytosol)
   Genes: FASN
   Evidence: PMID 7567999

8. hexanoyl-[acp]:NADP+ trans-2-oxidoreductase, EC 2.3.1.85, 1.3.1.39
   (2E)-hexenoyl-[ACP] + H+ + NADPH => hexanoyl-[ACP] + NADP+  (cytosol)
   Genes: FASN
   Evidence: PMID 7567999

9. hexanoyl-[acyl-carrier protein]:malonyl-[acyl-carrier-protein] C-acyltransferase (decarboxylating), EC 2.3.1.85, 2.3.1.41, 2.3.1.179
   H+ + hexanoyl-[ACP] + malonyl-[ACP] => [ACP] + 3-oxooctanoyl-[ACP] + CO2  (cytosol)
   Genes: OXSM or FASN
   Evidence: PMID 11750882, 4452359, 6137188, 7567999, 7834997, 8962082

10. (3R)-3-hydroxyoctanoyl-[acyl-carrier-protein]:NADP+ oxidoreductase, EC 2.3.1.85, 2.3.1.86, 1.1.1.100
   3-oxooctanoyl-[ACP] + H+ + NADPH => (R)-3-hydroxyoctanoyl-[ACP] + NADP+  (cytosol)
   Genes: FASN
   Evidence: PMID 11750882, 4452359, 6137188, 7567999, 7834997, 8962082

11. (3R)-3-hydroxyoctanoyl-[acyl-carrier-protein] hydro-lyase, EC 2.3.1.85, 4.2.1.59
   (R)-3-hydroxyoctanoyl-[ACP] => (2E)-octenoyl-[ACP] + H2O  (cytosol)
   Genes: FASN
   Evidence: PMID 7567999

12. octanoyl-[acp]:NADP+ trans-2-oxidoreductase, EC 2.3.1.85, 1.3.1.39
   (2E)-octenoyl-[ACP] + H+ + NADPH => NADP+ + octanoyl-[ACP]  (cytosol)
   Genes: FASN
   Evidence: PMID 7567999

13. Octanoyl-[acyl-carrier protein]:malonyl-[acyl-carrier-protein] C-acyltransferase (decarboxylating), EC 2.3.1.85, 2.3.1.41, 2.3.1.179
   H+ + malonyl-[ACP] + octanoyl-[ACP] => [ACP] + 3-oxodecanoyl-[ACP] + CO2  (cytosol)
   Genes: OXSM or FASN
   Evidence: PMID 11750882, 4452359, 6137188, 7567999, 7834997, 8962082

14. (3R)-3-hydroxydecanoyl-[acyl-carrier-protein]:NADP+ oxidoreductase, EC 2.3.1.85, 2.3.1.86, 1.1.1.100
   3-oxodecanoyl-[ACP] + H+ + NADPH => (R)-3-hydroxydecanoyl-[ACP] + NADP+  (cytosol)
   Genes: FASN
   Evidence: PMID 11750882, 4452359, 6137188, 7567999, 7834997, 8962082

15. (3R)-3-hydroxydecanoyl-[acyl-carrier-protein] hydro-lyase, EC 2.3.1.85, 4.2.1.59
   (R)-3-hydroxydecanoyl-[ACP] => (2E)-decenoyl-[ACP] + H2O  (cytosol)
   Genes: FASN
   Evidence: PMID 7567999

16. decanoyl-[acp]:NADP+ trans-2-oxidoreductase, EC 2.3.1.85, 1.3.1.39
   (2E)-decenoyl-[ACP] + H+ + NADPH => decanoyl-[ACP] + NADP+  (cytosol)
   Genes: FASN
   Evidence: PMID 7567999

17. Decanoyl-[acyl-carrier protein]:malonyl-[acyl-carrier-protein] C-acyltransferase (decarboxylating), EC 2.3.1.85, 2.3.1.41, 2.3.1.179
   decanoyl-[ACP] + H+ + malonyl-[ACP] => [ACP] + 3-oxododecanoyl-[ACP] + CO2  (cytosol)
   Genes: OXSM or FASN
   Evidence: PMID 11750882, 4452359, 6137188, 7567999, 7834997, 8962082

18. (3R)-3-hydroxydodecanoyl-[acyl-carrier-protein]:NADP+ oxidoreductase, EC 2.3.1.85, 2.3.1.86, 1.1.1.100
   3-oxododecanoyl-[ACP] + H+ + NADPH => D-3-hydroxydodecanoyl-[ACP] + NADP+  (cytosol)
   Genes: FASN
   Evidence: PMID 11750882, 4452359, 6137188, 7567999, 7834997, 8962082

19. (3R)-3-hydroxydodecanoyl-[acyl-carrier-protein] hydro-lyase, EC 2.3.1.85, 4.2.1.59
   D-3-hydroxydodecanoyl-[ACP] => (2E)-dodecenoyl-[ACP] + H2O  (cytosol)
   Genes: FASN
   Evidence: PMID 7567999

20. dodecanoyl-[acp]:NADP+ trans-2-oxidoreductase, EC 2.3.1.85, 1.3.1.39
   (2E)-dodecenoyl-[ACP] + H+ + NADPH => dodecanoyl-[ACP] + NADP+  (cytosol)
   Genes: FASN
   Evidence: PMID 7567999

21. dodecanoyl-[acyl-carrier-protein]:malonyl-[acyl-carrier-protein] C-acyltransferase (decarboxylating), EC 2.3.1.85, 2.3.1.41, 2.3.1.179
   dodecanoyl-[ACP] + H+ + malonyl-[ACP] => [ACP] + 3-oxotetradecanoyl-[ACP] + CO2  (cytosol)
   Genes: OXSM or FASN
   Evidence: PMID 11750882, 4452359, 6137188, 7567999, 7834997, 8962082

22. (3R)-3-hydroxytetradecanoyl-[acyl-carrier-protein]:NADP+ oxidoreductase, EC 2.3.1.85, 2.3.1.86, 1.1.1.100
   3-oxotetradecanoyl-[ACP] + H+ + NADPH => HMA + NADP+  (cytosol)
   Genes: FASN
   Evidence: PMID 11750882, 4452359, 6137188, 7567999, 7834997, 8962082

23. (3R)-3-hydroxytetradecanoyl-[acyl-carrier-protein] hydro-lyase, EC 2.3.1.85, 4.2.1.59
   HMA => (2E)-tetradecenoyl-[ACP] + H2O  (cytosol)
   Genes: FASN
   Evidence: PMID 7567999

24. tetradecanoyl-[acp]:NADP+ trans-2-oxidoreductase, EC 2.3.1.85, 1.3.1.39
   (2E)-tetradecenoyl-[ACP] + H+ + NADPH => NADP+ + tetradecanoyl-[ACP]  (cytosol)
   Genes: FASN
   Evidence: PMID 7567999

25. Tetradecanoyl-[acyl-carrier protein]:malonyl-[acyl-carrier-protein] C-acyltransferase (decarboxylating), EC 2.3.1.85, 2.3.1.41, 2.3.1.179
   H+ + malonyl-[ACP] + tetradecanoyl-[ACP] => [ACP] + 3-oxohexadecanoyl-[ACP] + CO2  (cytosol)
   Genes: OXSM or FASN
   Evidence: PMID 11750882, 4452359, 6137188, 7567999, 7834997, 8962082

26. (3R)-3-hydroxypalmitoyl-[acyl-carrier-protein]:NADP+ oxidoreductase, EC 2.3.1.85, 2.3.1.86, 1.1.1.100
   3-oxohexadecanoyl-[ACP] + H+ + NADPH => (R)-3-hydroxypalmitoyl-[ACP] + NADP+  (cytosol)
   Genes: FASN
   Evidence: PMID 11750882, 4452359, 6137188, 7567999, 7834997, 8962082

27. (3R)-3-hydroxypalmitoyl-[acyl-carrier-protein] hydro-lyase, EC 2.3.1.85, 4.2.1.59
   (R)-3-hydroxypalmitoyl-[ACP] => (2E)-hexadecenoyl-[ACP] + H2O  (cytosol)
   Genes: FASN
   Evidence: PMID 7567999

28. hexadecanoyl-[acp]:NADP+ trans-2-oxidoreductase, EC 2.3.1.85, 1.3.1.39
   (2E)-hexadecenoyl-[ACP] + H+ + NADPH => hexadecanoyl-[ACP] + NADP+  (cytosol)
   Genes: FASN
   Evidence: PMID 7567999

29. acetyl-CoA:carbon-dioxide ligase (ADP-forming), EC 6.4.1.2
   acetyl-CoA + ATP + HCO3- => ADP + H+ + malonyl-CoA + Pi  (cytosol)
   Genes: ACACB or ACACA
   Evidence: PMID 7732023, 16854592, 18455495, 10677481, 16721829, 17126822, 235695, 24055, 6116153, 6116159, 6116163, 6138355, 7732023, 9099716

30. acetyl-CoA:carbon-dioxide ligase (ADP-forming), EC 6.4.1.2
   acetyl-CoA + ATP + HCO3- => ADP + H+ + malonyl-CoA + Pi  (mitochondria)
   Genes: ACACB
   Evidence: PMID 10677481, 16721829, 17126822, 235695, 24055, 6116153, 6116159, 6116163, 6138355, 7732023, 9099716

Genes: OXSM, FASN, PECR, MECR, ACACB, ACACA